The Consensus Genome-Scale Metabolic Model of Yeast (hongzhonglu/digital_cell_course): Glycine, serine and threonine metabolism
Organism: Saccharomyces cerevisiae S288C
25 reactions and 20 genes.

1. aspartate kinase (r_0215), EC 2.7.2.4
   ATP + L-aspartate → 4-phospho-L-aspartate + ADP  (cytoplasm)
   Genes: HOM3 [YER052C]
   Evidence: PMID 9315655

2. aspartate-semialdehyde dehydrogenase (r_0219), EC 1.2.1.11
   4-phospho-L-aspartate + H+ + NADPH → L-aspartate 4-semialdehyde + NADP(+) + phosphate  (cytoplasm)
   Genes: HOM2 [YDR158W]
   Evidence: PMID 2570346

3. homoserine dehydrogenase (NADH) (r_0546), EC 1.1.1.3
   H+ + L-aspartate 4-semialdehyde + NADH → L-homoserine + NAD  (cytoplasm)
   Genes: HOM6 [YJR139C]
   Evidence: PMID 8500624, 11341914

4. homoserine kinase (r_0548), EC 2.7.1.39
   ATP + L-homoserine → ADP + H+ + O-phospho-L-homoserine  (cytoplasm)
   Genes: THR1 [YHR025W]
   Evidence: PMID 8973190

5. threonine synthase (r_1041), EC 4.2.3.1
   H2O + O-phospho-L-homoserine → L-threonine + phosphate  (cytoplasm)
   Genes: THR4 [YCR053W]
   Evidence: PMID 8082795

6. L-threonine deaminase (r_0692), EC 4.3.1.17, 4.3.1.19
   L-threonine → 2-oxobutanoate + ammonium  (cytoplasm)
   Genes: CHA1 [YCL064C]
   Evidence: PMID 1628804

7. homoserine dehydrogenase (NADP) (r_0547), EC 1.1.1.3
   H+ + L-aspartate 4-semialdehyde + NADPH → L-homoserine + NADP(+)  (cytoplasm)
   Genes: HOM6 [YJR139C]
   Evidence: PMID 8500624

8. L-allo-threonine dehydrogenase (r_0676), EC 1.1.1.381
   L-allothreonine + NADP(+) ⇌ H+ + L-2-amino-3-oxobutanoate + NADPH  (cytoplasm)
   Genes: ORA1 [YMR226C]
   Evidence: PMID 12535615

9. glycine C-acetyltransferase (r_0500)
   CoA + L-2-amino-3-oxobutanoate → acetyl-CoA + L-glycine  (cytoplasm)
   Evidence: PMID 3086094

10. glycine hydroxymethyltransferase (r_0502), EC 2.1.2.1
   L-serine + THF ⇌ 5,10-methylenetetrahydrofolate + H2O + L-glycine  (cytoplasm)
   Genes: SHM2 [YLR058C]
   Evidence: PMID 8852837
   Note: alternative MetaNetX ID MNXR124474 (PR #220)

11. L-2-amino-3-oxobutanoate decarboxylation (spontaneous) (r_1872)
   H+ + L-2-amino-3-oxobutanoate → aminoacetone + CO2  (cytoplasm)

12. Aminoacetone:oxygen oxidoreductase(deaminating)(flavin-containing) (r_0200)
   aminoacetone + H2O + oxygen → ammonium + hydrogen peroxide + methylglyoxal  (cytoplasm)
   Evidence: PMID 3086094

13. L-serine dehydrogenase (r_0690), EC 1.1.1.381
   L-serine + NADP(+) → H+ + L-alpha-formylglycine + NADPH  (cytoplasm)
   Genes: ORA1 [YMR226C]
   Evidence: PMID 12535615

14. glycine hydroxymethyltransferase (r_0503), EC 2.1.2.1
   L-serine + THF ⇌ 5,10-methylenetetrahydrofolate + H2O + L-glycine  (mitochondrion)
   Genes: SHM1 [YBR263W]
   Evidence: PMID 22672422, 8852837
   Note: alternative MetaNetX ID MNXR124474 (PR #220)

15. glycine cleavage system (r_0501), EC 1.4.4.2, 1.8.1.4, 2.1.2.10
   L-glycine + NAD + THF → 5,10-methylenetetrahydrofolate + ammonium + CO2 + NADH  (mitochondrion)
   Genes: GCV3 [YAL044C] and GCV1 [YDR019C] and LPD1 [YFL018C] and GCV2 [YMR189W]

16. glycine-cleavage system (lipoamide) (r_0509), EC 1.4.4.2, 1.8.1.4, 2.1.2.10
   S(8)-aminomethyldihydrolipoamide + THF → 5,10-methylenetetrahydrofolate + ammonium + dihydrolipoamide  (mitochondrion)
   Genes: GCV3 [YAL044C] and GCV1 [YDR019C] and LPD1 [YFL018C] and GCV2 [YMR189W]

17. glycine-cleavage complex (lipoamide) (r_0505), EC 1.2.4.2, 1.4.4.2, 1.8.1.4, 2.1.2.10, 2.3.1.61
   dihydrolipoamide + NAD → H+ + lipoamide + NADH  (mitochondrion)
   Genes: (GCV3 [YAL044C] and GCV1 [YDR019C] and LPD1 [YFL018C] and GCV2 [YMR189W]) or (KGD2 [YDR148C] and LPD1 [YFL018C] and KGD1 [YIL125W])

18. phosphoglycerate dehydrogenase (r_0891), EC 1.1.1.399, 1.1.1.95
   3-phosphonato-D-glycerate(3-) + NAD → 3-phospho-hydroxypyruvate + H+ + NADH  (cytoplasm)
   Genes: SER3 [YER081W] or SER33 [YIL074C]
   Evidence: PMID 12525494

19. phosphoserine transaminase (r_0918), EC 2.6.1.52
   3-phospho-hydroxypyruvate + L-glutamate → 2-oxoglutarate + 3-phospho-serine  (cytoplasm)
   Genes: SER1 [YOR184W]
   Evidence: PMID 8017107

20. phosphoglycerate dehydrogenase (r_4570), EC 1.1.1.95
   NAD + 2-hydroxyglutarate ⇌ 2-oxoglutarate + H+ + NADH  (cytoplasm)
   Genes: SER33 [YIL074C] or SER3 [YER081W]
   Note: metabolites observed in metabolomics data (PR #156)

21. phosphoserine phosphatase (L-serine) (r_0917), EC 3.1.3.3
   3-phospho-serine + H2O → L-serine + phosphate  (cytoplasm)
   Genes: SER2 [YGR208W]
   Evidence: PMID 1326413

22. L-serine deaminase (r_0689), EC 4.3.1.17, 4.3.1.19
   L-serine → ammonium + pyruvate  (cytoplasm)
   Genes: CHA1 [YCL064C]
   Evidence: PMID 2194168

23. acid phosphatase / phosphotransferase (r_4344), EC 3.1.3.-
   H2O + O-phospho-L-threonine → L-threonine + phosphate  (cytoplasm)
   Note: added after the Biolog update (PR #149); rhea:30579;O-phospho-L-threonine_P Source

24. D-O-Phosphoserine phosphohydrolase (r_4407), EC 3.1.3.3
   H2O + O-phosphonatooxy-D-serine(2-) ⇌ phosphate + D-Serine  (cytoplasm)
   Note: added after the Biolog update (PR #149); rhea:24873;O-phosphonatooxy-D-serine(2-)_P Source

25. D-serine ammonia-lyase (r_4248), EC 4.3.1.18
   D-Serine → ammonium + pyruvate  (cytoplasm)
   Genes: DSD1 [YGL196W]
   Note: added after new annotation (PR #142) | rxnDirection curated (PR #227)

Genes: HOM3, HOM2, GCV3, GCV1, LPD1, GCV2, SHM2, SHM1, KGD2, KGD1, HOM6, THR1, ORA1, CHA1, SER3, SER33, SER2, SER1, THR4, DSD1